A KEGG organism pathway
Organism: Bacillus subtilis subsp. subtilis JH642 (Prokaryotes > Bacteria > Bacilli > Bacillus)
Genes are placed on KEGG's reference pathway by orthology. The organism may not use every step.

## Reactions
- (3S)-3-Hydroxyadipyl-CoA => 3-Oxoadipyl-CoA. (3S)-3-Hydroxyadipyl-CoA + NAD+ <=> 3-Oxoadipyl-CoA + NADH + H+ (R06941, EC 1.1.1.157). Catalysed by 3-hydroxybutyryl-CoA dehydrogenase: mmgB (BSUA_02590).
- Phenylpyruvate <=> L-Phenylalanine. L-Phenylalanine + 2-Oxoglutarate <=> Phenylpyruvate + L-Glutamate (R00694, EC 2.6.1.1, 2.6.1.9). Catalysed by aspartate aminotransferase: aspB (BSUA_02404); histidinol-phosphate aminotransferase: hisC (BSUA_02429); aspartate aminotransferase: yhdR (BSUA_01052).
- D-Phenylalanine <=> Phenylpyruvate. D-Phenylalanine + 2-Oxoglutarate <=> Phenylpyruvate + D-Glutamate (R01582, EC 2.6.1.21). Catalysed by D-alanine transaminase: dat (BSUA_01062).
- L-Phenylalanine => Phenylpyruvate. L-Phenylalanine + H2O + Oxygen <=> Phenylpyruvate + Ammonia + Hydrogen peroxide (R00689, EC 1.4.3.2). Catalysed by L-amino-acid oxidase: yobN (BSUA_02048).
- Phenethylamine <=> Phenylacetaldehyde. Phenethylamine + Oxygen + H2O <=> Phenylacetaldehyde + Ammonia + Hydrogen peroxide (R02613, EC 1.4.3.4). Catalysed by monoamine oxidase: yobN.

Name of this pathway: Phenylalanine metabolism - Bacillus subtilis subsp. subtilis JH642
KEGG pathway bsul00360
Class: Metabolism > Amino acid metabolism
